One subsystem of S92_minglc_871_04-11-2021 (andreas-wagner-uzh/community-assembly-2022), a genome-scale metabolic model of an organism or community that the file does not name: 11 reactions.
The model file names no subsystems; reactions are grouped by the subsystem or pathway that their identifiers have in BiGG, VMH, KEGG or MetaCyc, so a group may be only a fragment of its pathway.

reaction | equation | compartment | EC | gene rule | PMID
L-Phenylalanine,tetrahydrobiopterin:oxygen oxidoreductase | O2 + L-Phenylalanine + Tetrahydrobiopterin → H2O + L-Tyrosine + Dihydrobiopterin | cytosol | - | - | -
rxn03783 | NADH + O2 + H+ + pac → H2O + NAD + 2-Hydroxyphenylacetate | cytosol | - | - | -
L-phenylalanine:NAD+ oxidoreductase (deaminating) | H2O + NAD + L-Phenylalanine ⇌ NADH + NH3 + H+ + phpyr | cytosol | - | - | -
Phenylpyruvate carboxy-lyase | phpyr → CO2 + pacald | cytosol | - | - | -
Phenethylamine:oxygen oxidoreductase (deaminating) | H2O + O2 + peamn ⇌ NH3 + H2O2 + pacald | cytosol | - | - | -
rxn00970 | 2 H2O + NAD + 4-Coumarate → NADH + Acetate + H+ + 4hbz | cytosol | - | - | -
trans-Cinnamate,NADPH:oxygen oxidoreductase (2-hydroxylating) | NADPH + O2 + H+ + cinnm → H2O + NADP + trans-2-Hydroxycinnamate | cytosol | - | - | -
3-phenylpropanoate,NADH:oxygen oxidoreductase (2,3-hydroxylating) | NADH + O2 + H+ + Phenylpropanoate → NAD + cis-3-(3-carboxyethyl)-3,5-cyclohexadiene-1,2-diol | cytosol | - | - | -
rxn01039 | 2 H2O + NAD + cinnm → NADH + Acetate + H+ + Benzoate | cytosol | - | - | -
N-Benzoylglycine amidohydrolase | Glycine + Benzoate → H2O + Hippurate | cytosol | - | - | -
Benzoyl-CoA:glycine N-benzoyltransferase | CoA + Hippurate → Glycine + Benzoyl-CoA | cytosol | - | - | -

Subsystem: Phenylalanine metabolism